CLIB215 (cdanielmachado/yeast_36_strains): Alternate Carbon Metabolism
Organism: Saccharomyces cerevisiae S288C
39 reactions and 58 genes.
The model file names no subsystems; reactions are grouped by the subsystem or pathway that their identifiers have in BiGG, VMH, KEGG or MetaCyc, so a group may be only a fragment of its pathway.

- UDPglucose -> 1 3 beta D Glucan + H+ + UDP in the cytosol. 1 3 beta glucan synthase, encoded by (FKS1 and ELO2 and GAS1) or (FKS1 and ELO2 and GAS3) or (FKS3 and ELO2 and GAS2) or (FKS3 and ELO2 and GAS5) or (GSC2 and ELO2 and GAS5) or (FKS1 and ELO2 and GAS4) or (GSC2 and ELO2 and GAS3) or (GSC2 and ELO2 and GAS2) or (FKS3 and ELO2 and GAS3) or (FKS3 and ELO2 and GAS4) or (FKS1 and ELO2 and GAS5) or (FKS1 and ELO2 and GAS2) or (GSC2 and ELO2 and GAS4) or (GSC2 and ELO2 and GAS1) or (FKS3 and ELO2 and GAS1).
- UDPglucose -> 1 6 beta D Glucan + H+ + UDP in the cytosol. 1 6 beta glucan synthase, encoded by KRE6 or SKN1.
- 2 Deoxy D glucose 6 phosphate + H2O -> 2 Deoxy D glucose + Phosphate in the cytosol. 2 deoxyglucose 6 phosphatase (EC 3.1.3.68), encoded by DOG1 or DOG2.
- 2 Acetaldehyde -> R Acetoin in the cytosol. Acetaldehyde condensation, encoded by PDC6 or PDC1 or PDC5.
- Adenosine + H2O -> Adenine + D-Ribose in the cytosol. Adenosine hydrolase (EC 3.2.2.1, 3.2.2.7, 3.2.2.8), encoded by URH1.
- ATP + D-Ribose -> ADP + H+ + Alpha-D-Ribose 5-phosphate in the cytosol. Ribokinase (EC 2.7.1.15), encoded by RBK1.
- Alpha-D-Ribose 1-phosphate <-> Alpha-D-Ribose 5-phosphate in the cytosol. Phosphopentomutase (EC 5.4.2, 5.4.2.2, 5.4.2.7), encoded by PGM1 or PGM2.
- H2O + NAD+ + Phenylacetaldehyde -> 2 H+ + NADH + Phenylacetic acid in the cytosol. Aldehyde dehydrogenase (phenylacetaldehyde, NAD) (EC 1.2.1.39, 1.2.1.5), encoded by ALD2 or ALD3.
- Acetaldehyde + H2O + NADP+ -> Acetate + 2 H+ + NADPH in the cytosol. Aldehyde dehydrogenase (acetaldehyde, NADP) (EC 1.2.1.-, 1.2.1.4, 1.2.1.5), encoded by ALD6.
- ATP + Deoxyribose -> 2-Deoxy-D-ribose 5-phosphate + ADP + H+ in the cytosol. Deoxyribokinase (EC 2.7.1.15), encoded by RBK1.
- 2 Ferricytochrome c C42H52FeN8O6S2 [mitochondria] + D-Lactate [cytosol] -> 2 Ferrocytochrome c C42H53FeN8O6S2 [mitochondria] + Pyruvate [cytosol]. D lactate dehydrogenase  cytosolicmitochondrial, encoded by (CYC1 and DLD3) or (CYC1 and DLD1) or (CYC7 and DLD1) or (CYC7 and DLD3).
- H2O + Pectin -> D-Galacturonate in the extracellular space. Endopolygalacturonase  extracellular, encoded by PGU1. Closed in the default model.
- ATP + D-Fructose 1-phosphate -> ADP + D-Fructose 1,6-bisphosphate + H+ in the cytosol. Fructose-1-phosphate kinase (EC 2.7.1.56), no gene assigned.
- D-Glucosamine 6-phosphate + H2O -> D-Fructose 6-phosphate + Ammonium in the cytosol. Glucosamine-6-phosphate deaminase (EC 3.5.99.6), no gene assigned.
- D-Mannose 6-phosphate <-> D-Fructose 6-phosphate in the cytosol. Mannose-6-phosphate isomerase (EC 5.3.1.8), encoded by PMI40.
- H2O + Melibiose -> D-Galactose + D-Glucose in the cytosol. A-galactosidase (melibiose) (EC 3.2.1.22), encoded by YBR184W.
- ATP + D-Galactose -> ADP + Alpha-D-Galactose 1-phosphate + H+ in the cytosol. Galactokinase (EC 2.7.1.6), encoded by GAL1.
- Alpha-D-Galactose 1-phosphate + UDPglucose <-> D-Glucose 1-phosphate + UDPgalactose in the cytosol. UDPglucose--hexose-1-phosphate uridylyltransferase (EC 2.7.7.12), encoded by GAL7.
- D-Glucose 1-phosphate <-> D-Glucose 6-phosphate in the cytosol. Phosphoglucomutase (EC 5.4.2.2, 5.4.2.5, 5.4.2.8), encoded by PGM1 or PGM2.
- D-Glucose 6-phosphate + UDPglucose -> H+ + Alpha,alpha'-Trehalose 6-phosphate + UDP in the cytosol. Alpha,alpha-trehalose-phosphate synthase (UDP-forming) (EC 2.4.1.15), encoded by (TPS2 and TPS1 and TSL1) or (TPS2 and TPS1 and TPS3).
- H2O + Alpha,alpha'-Trehalose 6-phosphate -> Phosphate + Trehalose in the cytosol. Trehalose-phosphatase (EC 3.1.3.12), encoded by (TPS2 and TPS1 and TSL1) or (TPS2 and TPS1 and TPS3).
- H2O + Trehalose -> 2 D-Glucose in the cytosol. Alpha,alpha-trehalase (EC 3.2.1.28), encoded by NTH1 or NTH2.
- UDPglucose <-> UDPgalactose in the cytosol. UDPglucose 4-epimerase (EC 5.1.3.2), encoded by GAL10.
- Glycogen + H2O -> D-Glucose in the vacuole. Glucan 1 4 alpha glucosidase  vacuole, encoded by SGA1.
- UDPglucose -> Glycogen + H+ + UDP in the cytosol. Glycogen synthase  UDPGlc, encoded by (GLG2 and GSY1) or (GLG1 and GSY2) or (GLG1 and GSY1) or (GLG2 and GSY2).
- Glycogen + H2O -> D-Glucose in the cytosol. Glucan 1 4 alpha glucosidase, encoded by GDB1.
- H2O + UDPglucose -> 1 4 alpha D Glucosyl n + H+ + UDP in the cytosol. Glycogen  starch  synthase, encoded by (GLG1 and GSY2) or (GLG1 and GSY1) or (GLG2 and GSY1) or (GLG2 and GSY2).
- 1 4 alpha D Glucosyl n -> Glycogen + H2O in the cytosol. 1 4 alpha glucan branching enzyme, encoded by GLC3.
- ATP + D-Mannose -> ADP + H+ + D-Mannose 6-phosphate in the cytosol. Hexokinase (D-mannose:ATP) (EC 2.7.1.1, 2.7.1.7), encoded by HXK1 or HXK2.
- D-Mannose 1-phosphate <-> D-Mannose 6-phosphate in the cytosol. Phosphomannomutase (EC 5.4.2.8), encoded by SEC53.
- ATP + D-Fructose -> ADP + D-Fructose 6-phosphate + H+ in the cytosol. Hexokinase (D-fructose:ATP) (EC 2.7.1.1, 2.7.1.4), encoded by HXK1 or HXK2.
- H2O + L-Lactaldehyde + NAD+ -> 2 H+ + L-Lactate + NADH in the cytosol. Lactaldehyde dehydrogenase (EC 1.2.1.22), no gene assigned.
- ATP + D-Tagatose 6-phosphate -> ADP + H+ + D-Tagatose 1,6-biphosphate in the cytosol. Phosphofructokinase (EC 2.7.1.11, 2.7.1.144, 2.7.1.56), encoded by PFK1 and PFK2.
- NAD+ + L Sorbitol -> H+ + NADH + L Sorbose in the cytosol. L sorbitol dehydrogenase  L sorbose producing (EC 1.1.1.14), encoded by SOR1.
- 2-Oxoglutarate + O2 + Taurine -> Aminoacetaldehyde + CO2 + H+ + Sulfite + Succinate in the cytosol. Taurine dioxygenase (EC 1.14.11.17), encoded by JLP1.
- H2O + Trehalose -> 2 D-Glucose in the vacuole. Alpha alpha trehalase  vacuolar (EC 3.2.1.28), encoded by ATH1.
- ATP + D-Xylulose -> ADP + H+ + D-Xylulose 5-phosphate in the cytosol. Xylulokinase (EC 2.7.1.17), encoded by XKS1.
- Glycerol 3-phosphate + H2O -> Glycerol + Phosphate in the cytosol. Glycerol-3-phosphatase (EC 3.1.3.2, 3.1.3.21), encoded by GPP2 or GPP1.
- ATP + Glycerol -> ADP + Glycerol 3-phosphate + H+ in the cytosol. Glycerol kinase (EC 2.7.1.30), encoded by GUT1.

Genes: FKS1, ELO2, GAS1, GAS3, FKS3, GAS2, GAS5, GSC2, GAS4, KRE6, SKN1, DOG1, DOG2, PDC6, PDC1, PDC5, URH1, ALD2, ALD3, ALD6, RBK1, CYC1, DLD3, DLD1, CYC7, PGU1, GPP2, GPP1, GAL1, YBR184W, GLC3, GDB1, SGA1, GLG2, GSY1, GLG1, GSY2, GUT1, HXK1, HXK2, PMI40, PFK1, PFK2, PGM1, PGM2, SEC53, SOR1, JLP1, TPS2, TPS1, TSL1, TPS3, NTH1, NTH2, ATH1, GAL10, GAL7, XKS1